Iron uptake and metabolism in an organism or community that the file does not name
Subsystem of SRR9205921.asm1 (Gibbons-Lab/2021_microbiome_course_data), a genome-scale metabolic model of an organism or community that the file does not name. It holds 6 reactions and 3 genes.
The model file names no subsystems; reactions are grouped by the subsystem or pathway that their identifiers have in BiGG, VMH, KEGG or MetaCyc, so a group may be only a fragment of its pathway.

1. Iron transport from ferric dicitrate via ABC system  periplasm
   ATP [cytosol] + Fe(III)dicitrate [periplasm] + H2O [cytosol] -> ADP [cytosol] + Fe(III)dicitrate [cytosol] + H+ [cytosol] + Phosphate [cytosol]
   Genes: k141_65_34

2. Ferric dicitrate chelation
   2 Citrate + Iron (Fe3+) <-> Fe(III)dicitrate  (cytosol)
   Genes: none (spontaneous)

3. Ferrypioverdine  Pputida specific  Ton dependent transport
   Ferrypyoverdine P putida KT2440 specific [extracellular space] + H+ [periplasm] -> Ferrypyoverdine P putida KT2440 specific [periplasm] + H+ [cytosol]

4. Ferrypyoverdine  dissociation reduction  Pputida specific
   2 Ferrypyoverdine P putida KT2440 specific + Reduced pyrroloquinoline-quinone <-> 2 Fe2+ + 2 H+ + Pyrroloquinoline-quinone + 2 Pyoverdine P putida specific  (periplasm)

5. Pyoverdine export system
   ATP [cytosol] + H2O [cytosol] + Pyoverdine P putida specific [periplasm] -> ADP [cytosol] + H+ [cytosol] + Phosphate [cytosol] + Pyoverdine P putida specific [extracellular space]
   Genes: k141_136_8 and k141_75_88

6. Ferripyoverdine complex formation  P putida KT2440 specific
   Iron (Fe3+) + Pyoverdine P putida specific <-> Ferrypyoverdine P putida KT2440 specific  (extracellular space)
   Genes: none (spontaneous)